Methionine and cysteine metabolism in Mycoplasma pneumoniae M129
Subsystem of AGORA2 Mycoplasma pneumoniae M129, a genome-scale metabolic model of Mycoplasma pneumoniae M129, version 2.01. It holds 5 reactions and 4 genes.
Reactions are grouped by the subsystem they have in other AGORA2 strains.

- S-Adenosyl-L-homocysteine + H2O ⇌ Adenosine + L-homocysteine in the cytoplasm. Adenosylhomocysteinase (EC 3.3.1.1), no gene assigned.
- 5-Methyltetrahydrofolate + L-homocysteine ⇌ H+ + L-methionine + 5,6,7,8-Tetrahydrofolate in the cytoplasm. 5-MethyltetrahydrofolateL-homocysteine S-methyltransferase (EC 2.1.1.13), no gene assigned.
- ATP + H2O + L-methionine → S-Adenosyl-L-methionine + phosphate + Diphosphate in the cytoplasm. Methionine Adenosyltransferase (EC 2.5.1.6), encoded by MPN060.
- L-Methionine Sulfoxide + Reduced thioredoxin ⇌ H2O + L-methionine + Oxidized thioredoxin in the cytoplasm. L-methionine-S-oxide reductase, reversible (EC 1.8.4.13, 1.8.4.14), encoded by MPN607.
- 3-Mercaptolactate + NAD+ ⇌ H+ + 3-mercaptopyruvate + NADH in the cytoplasm. 3-Mercaptolactate:NAD+ Oxidoreductase (EC 1.1.1.27), encoded by NP_110363.1 or MPN674.

Genes: NP_110363.1, MPN674, MPN060, MPN607